Glycerophospholipid metabolism in an organism or community that the file does not name
Subsystem of SRR9205699.asm1 (Gibbons-Lab/2021_microbiome_course_data), a genome-scale metabolic model of an organism or community that the file does not name. It holds 94 reactions and 12 genes.
The model file names no subsystems; reactions are grouped by the subsystem or pathway that their identifiers have in BiGG, VMH, KEGG or MetaCyc, so a group may be only a fragment of its pathway.

- 2-Acyl-sn-glycero-3-phosphoglycerol (n-C16:1) + Cis-hexadec-9-enoyl-[acyl-carrier protein] (n-C16:1) -> Acyl carrier protein + Phosphatidylglycerol (dihexadec-9-enoyl, n-C16:1) in the cytosol. 2 acyl acyl carrier protein glycerophospho glycerol acyltransferase  n C160, encoded by k141_23_158.
- 2-Acyl-sn-glycero-3-phosphoethanolamine (n-C16:1) + Cis-hexadec-9-enoyl-[acyl-carrier protein] (n-C16:1) -> Acyl carrier protein + Phosphatidylethanolamine (dihexadec-9enoyl, n-C16:1) in the cytosol. 2 acyl acyl carrier protein glycerophospho glycerol acyltransferase  n C160, encoded by k141_23_158.
- 2-Acyl-sn-glycero-3-phosphoethanolamine (n-C12:0) + ATP + Dodecanoate (n-C12:0) -> AMP + Phosphatidylethanolamine (didodecanoyl, n-C12:0) + Diphosphate in the cytosol. 2-acyl-glycerophospho-ethanolamine acyltransferase (n-C12:0), encoded by k141_4_32.
- 2-Acyl-sn-glycero-3-phosphoethanolamine (n-C14:0) + ATP + Tetradecanoate (n-C14:0) -> AMP + Phosphatidylethanolamine (ditetradecanoyl, n-C14:0) + Diphosphate in the cytosol. 2-acyl-glycerophospho-ethanolamine acyltransferase (n-C14:0), encoded by k141_4_32.
- 2-Acyl-sn-glycero-3-phosphoethanolamine (n-C14:1) + ATP + Tetradecenoate (n-C14:1) -> AMP + Phosphatidylethanolamine (ditetradec-7-enoyl, n-C14:1) + Diphosphate in the cytosol. 2-acyl-glycerophospho-ethanolamine acyltransferase (n-C14:1), encoded by k141_4_32.
- 2-Acyl-sn-glycero-3-phosphoethanolamine (n-C16:0) + ATP + Hexadecanoate (n-C16:0) -> AMP + Phosphatidylethanolamine (dihexadecanoyl, n-C16:0) + Diphosphate in the cytosol. 2-acyl-glycerophospho-ethanolamine acyltransferase (n-C16:0) (EC 2.3.1.40), encoded by k141_4_32.
- 2-Acyl-sn-glycero-3-phosphoethanolamine (n-C16:1) + ATP + Hexadecenoate (n-C16:1) -> AMP + Phosphatidylethanolamine (dihexadec-9enoyl, n-C16:1) + Diphosphate in the cytosol. 2-acyl-glycerophospho-ethanolamine acyltransferase (n-C16:1), encoded by k141_4_32.
- 2-Acyl-sn-glycero-3-phosphoethanolamine (n-C18:0) + ATP + Octadecanoate (n-C18:0) -> AMP + Phosphatidylethanolamine (dioctadecanoyl, n-C18:0) + Diphosphate in the cytosol. 2-acyl-glycerophospho-ethanolamine acyltransferase (n-C18:0) (EC 2.3.1.40), encoded by k141_4_32.
- 2-Acyl-sn-glycero-3-phosphoethanolamine (n-C18:1) + ATP + Octadecenoate (n-C18:1) -> AMP + Phosphatidylethanolamine (dioctadec-11-enoyl, n-C18:1) + Diphosphate in the cytosol. 2-acyl-glycerophospho-ethanolamine acyltransferase (n-C18:1), encoded by k141_4_32.
- 2-Acyl-sn-glycero-3-phosphoglycerol (n-C12:0) + ATP + Dodecanoate (n-C12:0) -> AMP + Phosphatidylglycerol (didodecanoyl, n-C12:0) + Diphosphate in the cytosol. 2-acyl-glycerophospho-glycerol acyltransferase (n-C12:0), encoded by k141_4_32.
- 2-Acyl-sn-glycero-3-phosphoglycerol (n-C14:1) + ATP + Tetradecenoate (n-C14:1) -> AMP + Phosphatidylglycerol (ditetradec-7-enoyl, n-C14:1) + Diphosphate in the cytosol. 2-acyl-glycerophospho-glycerol acyltransferase (n-C14:1), encoded by k141_4_32.
- 2-Acyl-sn-glycero-3-phosphoglycerol (n-C16:0) + ATP + Hexadecanoate (n-C16:0) -> AMP + Phosphatidylglycerol (dihexadecanoyl, n-C16:0) + Diphosphate in the cytosol. 2-acyl-glycerophospho-glycerol acyltransferase (n-C16:0), encoded by k141_4_32.
- 2 Phosphatidylglycerol (dihexadecanoyl, n-C16:0) <-> Cardiolipin (tetrahexadecanoyl, n-C16:0) + Glycerol in the cytosol. Cardiolipin synthase (n-C16:0), encoded by k141_23_304.
- CDP-1,2-dihexadecanoylglycerol + Phosphatidylglycerol (dihexadecanoyl, n-C16:0) <-> Cardiolipin (tetrahexadecanoyl, n-C16:0) + CMP + H+ in the cytosol. CLS, no gene assigned.
- 2-Acyl-sn-glycero-3-phosphoglycerol (n-C16:1) + ATP + Hexadecenoate (n-C16:1) -> AMP + Phosphatidylglycerol (dihexadec-9-enoyl, n-C16:1) + Diphosphate in the cytosol. 2-acyl-glycerophospho-glycerol acyltransferase (n-C16:1), encoded by k141_4_32.
- 2-Acyl-sn-glycero-3-phosphoglycerol (n-C18:0) + ATP + Octadecanoate (n-C18:0) -> AMP + Phosphatidylglycerol (dioctadecanoyl, n-C18:0) + Diphosphate in the cytosol. 2-acyl-glycerophospho-glycerol acyltransferase (n-C18:0), encoded by k141_4_32.
- 2-Acyl-sn-glycero-3-phosphoglycerol (n-C18:1) + ATP + Octadecenoate (n-C18:1) -> AMP + Phosphatidylglycerol (dioctadec-11-enoyl, n-C18:1) + Diphosphate in the cytosol. 2-acyl-glycerophospho-glycerol acyltransferase (n-C18:1), encoded by k141_4_32.
- Dodecanoyl-ACP (n-C12:0ACP) + H+ + Phosphate -> Acyl carrier protein + Dodecanoly-phosphate (n-C12:0) in the cytosol. Acyl-(acyl carrier protein):phosphate acyltransferase (C12:0), encoded by k141_42_497 or (k141_22_9 and k141_42_497).
- Dodecanoly-phosphate (n-C12:0) + Glycerol 3-phosphate -> 1-dodecanoyl-sn-glycerol 3-phosphate + H+ + Phosphate in the cytosol. Acyl-phosphate:glycerol-3-phosphate acyltransferase (C12:0), encoded by k141_45_117.
- 1-dodecanoyl-sn-glycerol 3-phosphate + Dodecanoyl-ACP (n-C12:0ACP) -> Acyl carrier protein + 1,2-didodecanoyl-sn-glycerol 3-phosphate in the cytosol. 1-tetradecanoyl-sn-glycerol 3-phosphate O-acyltransferase (n-C12:0) (EC 2.3.1.51), encoded by k141_34_177.
- CTP + H+ + 1,2-didodecanoyl-sn-glycerol 3-phosphate -> CDP-1,2-didodecanoylglycerol + Diphosphate in the cytosol. CDP-diacylglycerol synthetase (n-C12:0) (EC 2.7.7.41), encoded by k141_45_6.
- CDP-1,2-didodecanoylglycerol + Glycerol 3-phosphate -> CMP + H+ + Phosphatidylglycerophosphate (didodecanoyl, n-C12:0) in the cytosol. Phosphatidylglycerol synthase (n-C12:0) (EC 2.7.8.5), no gene assigned.
- H+ + Phosphate + Cis-tetradec-7-enoyl-[acyl-carrier protein] (n-C14:1) -> Acyl carrier protein + Tetradecanoyl-phosphate (n-C14:1) in the cytosol. Acyl-(acyl carrier protein):phosphate acyltransferase (C14:1), encoded by k141_42_497 or (k141_22_9 and k141_42_497).
- Glycerol 3-phosphate + Tetradecanoyl-phosphate (n-C14:1) -> 1-tetradec-7-enoyl-sn-glycerol 3-phosphate + H+ + Phosphate in the cytosol. Acyl-phosphate:glycerol-3-phosphate acyltransferase (C14:1), encoded by k141_45_117.
- 1-tetradec-7-enoyl-sn-glycerol 3-phosphate + Cis-tetradec-7-enoyl-[acyl-carrier protein] (n-C14:1) -> Acyl carrier protein + 1,2-ditetradec-7-enoyl-sn-glycerol 3-phosphate in the cytosol. 1-tetradec-7-enoyl-sn-glycerol 3-phosphate O-acyltransferase (n-C14:1) (EC 2.3.1.51), encoded by k141_34_177.
- CTP + H+ + 1,2-ditetradec-7-enoyl-sn-glycerol 3-phosphate -> CDP-1,2-ditetradec-7-enoylglycerol + Diphosphate in the cytosol. CDP-diacylglycerol synthetase (n-C14:1) (EC 2.7.7.41), encoded by k141_45_6.
- CDP-1,2-ditetradec-7-enoylglycerol + Glycerol 3-phosphate -> CMP + H+ + Phosphatidylglycerophosphate (ditetradec-7-enoyl, n-C14:1) in the cytosol. Phosphatidylglycerol synthase (n-C14:1), no gene assigned.
- H+ + Cis-hexadec-9-enoyl-[acyl-carrier protein] (n-C16:1) + Phosphate -> Acyl carrier protein + Hexadecanoyl-phosphate (n-C16:1) in the cytosol. Acyl-(acyl carrier protein):phosphate acyltransferase (C16:1), encoded by k141_42_497 or (k141_22_9 and k141_42_497).
- Glycerol 3-phosphate + Hexadecanoyl-phosphate (n-C16:1) -> 1-hexadec-9-enoyl-sn-glycerol 3-phosphate + H+ + Phosphate in the cytosol. Acyl-phosphate:glycerol-3-phosphate acyltransferase (C16:1), encoded by k141_45_117.
- 1-hexadec-9-enoyl-sn-glycerol 3-phosphate + Cis-hexadec-9-enoyl-[acyl-carrier protein] (n-C16:1) -> Acyl carrier protein + 1,2-dihexadec-9-enoyl-sn-glycerol 3-phosphate in the cytosol. 1-hexadec-7-enoyl-sn-glycerol 3-phosphate O-acyltransferase (n-C16:1) (EC 2.3.1.51), encoded by k141_34_177.
- CTP + H+ + 1,2-dihexadec-9-enoyl-sn-glycerol 3-phosphate -> CDP-1,2-dihexadec-9-enoylglycerol + Diphosphate in the cytosol. CDP-diacylglycerol synthetase (n-C16:1) (EC 2.7.7.41), encoded by k141_45_6.
- CDP-1,2-dihexadec-9-enoylglycerol + Glycerol 3-phosphate -> CMP + H+ + Phosphatidylglycerophosphate (dihexadec-9-enoyl, n-C16:1) in the cytosol. Phosphatidylglycerol synthase (n-C16:1) (EC 2.7.8.5), no gene assigned.
- 1,2-Diacyl-sn-glycerol (ditetradecanoyl, n-C14:0) + ATP -> ADP + H+ + 1,2-ditetradecanoyl-sn-glycerol 3-phosphate in the cytosol. Diacylglycerol kinase (n-C14:0), no gene assigned.
- CTP + H+ + 1,2-ditetradecanoyl-sn-glycerol 3-phosphate -> CDP-1,2-ditetradecanoylglycerol + Diphosphate in the cytosol. CDP-diacylglycerol synthetase (n-C14:0) (EC 2.7.7.41), encoded by k141_45_6.
- CDP-1,2-ditetradecanoylglycerol + Glycerol 3-phosphate -> CMP + H+ + Phosphatidylglycerophosphate (ditetradecanoyl, n-C14:0) in the cytosol. Phosphatidylglycerol synthase (n-C14:0), no gene assigned.
- H2O + Phosphatidylglycerophosphate (ditetradecanoyl, n-C14:0) -> Phosphatidylglycerol (ditetradecanoyl, n-C14:0) + Phosphate in the cytosol. Phosphatidylglycerol phosphate phosphatase (n-C14:0), no gene assigned.
- 1,2-Diacyl-sn-glycerol (dihexadecanoyl, n-C16:0) + ATP -> ADP + H+ + 1,2-dihexadecanoyl-sn-glycerol 3-phosphate in the cytosol. Diacylglycerol kinase (n-C16:0) (EC 2.7.1.107), encoded by k141_45_132.
- CTP + H+ + 1,2-dihexadecanoyl-sn-glycerol 3-phosphate -> CDP-1,2-dihexadecanoylglycerol + Diphosphate in the cytosol. CDP-diacylglycerol synthetase (n-C16:0) (EC 2.7.7.41), encoded by k141_45_6.
- CDP-1,2-dihexadecanoylglycerol + Glycerol 3-phosphate -> CMP + H+ + Phosphatidylglycerophosphate (dihexadecanoyl, n-C16:0) in the cytosol. Phosphatidylglycerol synthase (n-C16:0) (EC 2.7.8.5), no gene assigned.
- 1,2-Diacyl-sn-glycerol (dioctadecanoyl, n-C18:0) + ATP -> ADP + H+ + 1,2-dioctadecanoyl-sn-glycerol 3-phosphate in the cytosol. Diacylglycerol kinase (n-C18:0), no gene assigned.
- CTP + H+ + 1,2-dioctadecanoyl-sn-glycerol 3-phosphate -> CDP-1,2-dioctadecanoylglycerol + Diphosphate in the cytosol. CDP-diacylglycerol synthetase (n-C18:0) (EC 2.7.7.41), encoded by k141_45_6.
- CDP-1,2-dioctadecanoylglycerol + Glycerol 3-phosphate -> CMP + H+ + Phosphatidylglycerophosphate (dioctadecanoyl, n-C18:0) in the cytosol. Phosphatidylglycerol synthase (n-C18:0) (EC 2.7.8.5), no gene assigned.
- 1,2-Diacyl-sn-glycerol (dioctadec-11-enoyl, n-C18:1) + ATP -> ADP + H+ + 1,2-dioctadec-11-enoyl-sn-glycerol 3-phosphate in the cytosol. Diacylglycerol kinase (n-C18:1), no gene assigned.
- CTP + H+ + 1,2-dioctadec-11-enoyl-sn-glycerol 3-phosphate -> CDP-1,2-dioctadec-11-enoylglycerol + Diphosphate in the cytosol. CDP-diacylglycerol synthetase (n-C18:1) (EC 2.7.7.41), encoded by k141_45_6.
- CDP-1,2-dioctadec-11-enoylglycerol + Glycerol 3-phosphate -> CMP + H+ + Phosphatidylglycerophosphate (dioctadec-11-enoyl, n-C18:1) in the cytosol. Phosphatidylglycerol synthase (n-C18:1) (EC 2.7.8.5), no gene assigned.
- H2O + Phosphatidylglycerophosphate (didodecanoyl, n-C12:0) -> Phosphatidylglycerol (didodecanoyl, n-C12:0) + Phosphate in the periplasm. Phosphatidylglycerol phosphate phosphatase (periplasm, n-C14:0) (EC 3.1.3.27), no gene assigned.
- 2 Phosphatidylglycerol (didodecanoyl, n-C12:0) <-> Cardiolipin (tetradodecanoyl, n-C12:0) + Glycerol in the periplasm. Cardiolipin synthase (periplasmic, n-C12:0), encoded by k141_23_304 or k141_42_396.
- Cardiolipin (tetradodecanoyl, n-C12:0) + H2O -> H+ + 1,2-didodecanoyl-sn-glycerol 3-phosphate + Phosphatidylglycerol (didodecanoyl, n-C12:0) in the periplasm. Cardiolipin hydrolase (periplasm, n-C12:0), no gene assigned.
- H2O + 1,2-didodecanoyl-sn-glycerol 3-phosphate -> 1-dodecanoyl-sn-glycerol 3-phosphate + Dodecanoate (n-C12:0) + H+ in the periplasm. Phospholipase A2 (phosphatidate, n-C12:0) (periplasm) (EC 3.1.1.4), no gene assigned.
- 1-dodecanoyl-sn-glycerol 3-phosphate + H2O -> Dodecanoate (n-C12:0) + Glycerol 3-phosphate + H+ in the periplasm. Lysophospholipase L1 (2-acylglycerophosphotidate, n-C12:0) (periplasm) (EC 3.1.1.5), no gene assigned.
- H2O + Phosphatidylglycerol (didodecanoyl, n-C12:0) -> 2-Acyl-sn-glycero-3-phosphoglycerol (n-C12:0) + Dodecanoate (n-C12:0) + H+ in the periplasm. Phospholipase A1 (phosphatidylglycerol, n-C12:0) (periplasm), no gene assigned.
- 2 Phosphatidylglycerol (ditetradecanoyl, n-C14:0) <-> Cardiolipin (tetratetradecanoyl, n-C14:0) + Glycerol in the periplasm. Cardiolipin synthase (periplasmic, n-C14:0), encoded by k141_23_304 or k141_42_396.
- Cardiolipin (tetratetradecanoyl, n-C14:0) + H2O -> H+ + 1,2-ditetradecanoyl-sn-glycerol 3-phosphate + Phosphatidylglycerol (ditetradecanoyl, n-C14:0) in the periplasm. Cardiolipin hydrolase (periplasm, n-C14:0), no gene assigned.
- H2O + 1,2-ditetradecanoyl-sn-glycerol 3-phosphate -> 1,2-Diacyl-sn-glycerol (ditetradecanoyl, n-C14:0) + Phosphate in the periplasm. Phosphatidate phosphatase (periplasmic, n-C14:0), no gene assigned.
- 2 Phosphatidylglycerol (ditetradec-7-enoyl, n-C14:1) <-> Cardiolipin (tetratetradec-7-enoyl, n-C14:1) + Glycerol in the periplasm. Cardiolipin synthase (periplasmic, n-C14:1), encoded by k141_23_304 or k141_42_396.
- Cardiolipin (tetratetradec-7-enoyl, n-C14:1) + H2O -> H+ + 1,2-ditetradec-7-enoyl-sn-glycerol 3-phosphate + Phosphatidylglycerol (ditetradec-7-enoyl, n-C14:1) in the periplasm. Cardiolipin hydrolase (periplasm, n-C14:1), no gene assigned.
- H2O + 1,2-ditetradec-7-enoyl-sn-glycerol 3-phosphate -> 1-tetradec-7-enoyl-sn-glycerol 3-phosphate + H+ + Tetradecenoate (n-C14:1) in the periplasm. Phospholipase A2 (phosphatidate, n-C14:1) (periplasm) (EC 3.1.1.4), no gene assigned.
- 1-tetradec-7-enoyl-sn-glycerol 3-phosphate + H2O -> Glycerol 3-phosphate + H+ + Tetradecenoate (n-C14:1) in the periplasm. Lysophospholipase L1 (2-acylglycerophosphotidate, n-C14:1) (periplasm) (EC 3.1.1.5), no gene assigned.
- H2O + Phosphatidylglycerol (ditetradec-7-enoyl, n-C14:1) -> 2-Acyl-sn-glycero-3-phosphoglycerol (n-C14:1) + H+ + Tetradecenoate (n-C14:1) in the periplasm. Phospholipase A1 (phosphatidylglycerol, n-C14:1) (periplasm), no gene assigned.
- 2 Phosphatidylglycerol (dihexadecanoyl, n-C16:0) <-> Cardiolipin (tetrahexadecanoyl, n-C16:0) + Glycerol in the periplasm. Cardiolipin synthase (periplasmic, n-C16:0), encoded by k141_23_304 or k141_42_396.
- Cardiolipin (tetrahexadecanoyl, n-C16:0) + H2O -> H+ + 1,2-dihexadecanoyl-sn-glycerol 3-phosphate + Phosphatidylglycerol (dihexadecanoyl, n-C16:0) in the periplasm. Cardiolipin hydrolase (periplasm, n-C16:0), no gene assigned.
- H2O + 1,2-dihexadecanoyl-sn-glycerol 3-phosphate -> 1,2-Diacyl-sn-glycerol (dihexadecanoyl, n-C16:0) + Phosphate in the periplasm. Phosphatidate phosphatase (periplasmic, n-C16:0) (EC 3.1.3.4), no gene assigned.
- H2O + Phosphatidylglycerol (dihexadecanoyl, n-C16:0) -> 2-Acyl-sn-glycero-3-phosphoglycerol (n-C16:0) + H+ + Hexadecanoate (n-C16:0) in the periplasm. Phospholipase A1 (phosphatidylglycerol, n-C16:0) (periplasm), no gene assigned.
- 2 Phosphatidylglycerol (dihexadec-9-enoyl, n-C16:1) <-> Cardiolipin (tetrahexadec-9-enoyl, n-C16:1) + Glycerol in the periplasm. Cardiolipin synthase (periplasmic, n-C16:1), encoded by k141_23_304 or k141_42_396.
- Cardiolipin (tetrahexadec-9-enoyl, n-C16:1) + H2O -> H+ + 1,2-dihexadec-9-enoyl-sn-glycerol 3-phosphate + Phosphatidylglycerol (dihexadec-9-enoyl, n-C16:1) in the periplasm. Cardiolipin hydrolase (periplasm, n-C16:1), no gene assigned.
- H2O + 1,2-dihexadec-9-enoyl-sn-glycerol 3-phosphate -> 1-hexadec-9-enoyl-sn-glycerol 3-phosphate + H+ + Hexadecenoate (n-C16:1) in the periplasm. Phospholipase A2 (phosphatidate, n-C16:1) (periplasm), no gene assigned.
- 1-hexadec-9-enoyl-sn-glycerol 3-phosphate + H2O -> Glycerol 3-phosphate + H+ + Hexadecenoate (n-C16:1) in the periplasm. Lysophospholipase L1 (2-acylglycerophosphotidate, n-C16:1) (periplasm), no gene assigned.
- H2O + Phosphatidylglycerol (dihexadec-9-enoyl, n-C16:1) -> 2-Acyl-sn-glycero-3-phosphoglycerol (n-C16:1) + H+ + Hexadecenoate (n-C16:1) in the periplasm. Phospholipase A1 (phosphatidylglycerol, n-C16:1) (periplasm), no gene assigned.
- 2 Phosphatidylglycerol (dioctadecanoyl, n-C18:0) <-> Cardiolipin (tetraoctadecanoyl, n-C18:0) + Glycerol in the periplasm. Cardiolipin synthase (periplasmic, n-C18:0), encoded by k141_23_304 or k141_42_396.
- Cardiolipin (tetraoctadecanoyl, n-C18:0) + H2O -> H+ + 1,2-dioctadecanoyl-sn-glycerol 3-phosphate + Phosphatidylglycerol (dioctadecanoyl, n-C18:0) in the periplasm. Cardiolipin hydrolase (periplasm, n-C18:0), no gene assigned.
- H2O + 1,2-dioctadecanoyl-sn-glycerol 3-phosphate -> 1,2-Diacyl-sn-glycerol (dioctadecanoyl, n-C18:0) + Phosphate in the periplasm. Phosphatidate phosphatase (periplasmic, n-C18:0), no gene assigned.
- H2O + Phosphatidylglycerol (dioctadecanoyl, n-C18:0) -> 2-Acyl-sn-glycero-3-phosphoglycerol (n-C18:0) + H+ + Octadecanoate (n-C18:0) in the periplasm. Phospholipase A1 (phosphatidylglycerol, n-C18:0) (periplasm), no gene assigned.
- 2 Phosphatidylglycerol (dioctadec-11-enoyl, n-C18:1) <-> Cardiolipin (tetraoctadec-11-enoyl, n-C18:1) + Glycerol in the periplasm. Cardiolipin synthase (periplasmic, n-C18:1), encoded by k141_23_304 or k141_42_396.
- Cardiolipin (tetraoctadec-11-enoyl, n-C18:1) + H2O -> H+ + 1,2-dioctadec-11-enoyl-sn-glycerol 3-phosphate + Phosphatidylglycerol (dioctadec-11-enoyl, n-C18:1) in the periplasm. Cardiolipin hydrolase (periplasm, n-C18:1), no gene assigned.
- H2O + 1,2-dioctadec-11-enoyl-sn-glycerol 3-phosphate -> 1,2-Diacyl-sn-glycerol (dioctadec-11-enoyl, n-C18:1) + Phosphate in the periplasm. Phosphatidate phosphatase (periplasmic, n-C18:1), no gene assigned.
- H2O + Phosphatidylglycerol (dioctadec-11-enoyl, n-C18:1) -> 2-Acyl-sn-glycero-3-phosphoglycerol (n-C18:1) + H+ + Octadecenoate (n-C18:1) in the periplasm. Phospholipase A1 (phosphatidylglycerol, n-C18:1) (periplasm), no gene assigned.
- H2O + Phosphatidylglycerophosphate (ditetradecanoyl, n-C14:0) -> Phosphatidylglycerol (ditetradecanoyl, n-C14:0) + Phosphate in the periplasm. Phosphatidylglycerol phosphate phosphatase (periplasm, n-C14:0), no gene assigned.
- H2O + Phosphatidylglycerophosphate (ditetradec-7-enoyl, n-C14:1) -> Phosphatidylglycerol (ditetradec-7-enoyl, n-C14:1) + Phosphate in the periplasm. Phosphatidylglycerol phosphate phosphatase (periplasm, n-C14:1), no gene assigned.
- H2O + Phosphatidylglycerophosphate (dihexadecanoyl, n-C16:0) -> Phosphatidylglycerol (dihexadecanoyl, n-C16:0) + Phosphate in the periplasm. Phosphatidylglycerol phosphate phosphatase (periplasm, n-C16:0) (EC 3.1.3.27), no gene assigned.
- H2O + Phosphatidylglycerophosphate (dihexadec-9-enoyl, n-C16:1) -> Phosphatidylglycerol (dihexadec-9-enoyl, n-C16:1) + Phosphate in the periplasm. Phosphatidylglycerol phosphate phosphatase (periplasm, n-C16:1) (EC 3.1.3.27), no gene assigned.
- H2O + Phosphatidylglycerophosphate (dioctadecanoyl, n-C18:0) -> Phosphatidylglycerol (dioctadecanoyl, n-C18:0) + Phosphate in the periplasm. Phosphatidylglycerol phosphate phosphatase (periplasm, n-C18:0) (EC 3.1.3.27), no gene assigned.
- H2O + Phosphatidylglycerophosphate (dioctadec-11-enoyl, n-C18:1) -> Phosphatidylglycerol (dioctadec-11-enoyl, n-C18:1) + Phosphate in the periplasm. Phosphatidylglycerol phosphate phosphatase (periplasm, n-C18:1) (EC 3.1.3.27), no gene assigned.
- H2O + Phosphatidylethanolamine (didodecanoyl, n-C12:0) -> 2-Acyl-sn-glycero-3-phosphoethanolamine (n-C12:0) + Dodecanoate (n-C12:0) + H+ in the periplasm. Phospholipase A1 (phosphatidylethanolamine, n-C12:0) (periplasm), no gene assigned.
- H2O + Phosphatidylethanolamine (ditetradecanoyl, n-C14:0) -> 2-Acyl-sn-glycero-3-phosphoethanolamine (n-C14:0) + H+ + Tetradecanoate (n-C14:0) in the periplasm. Phospholipase A1 (phosphatidylethanolamine, n-C14:0) (periplasm), no gene assigned.
- H2O + Phosphatidylethanolamine (ditetradec-7-enoyl, n-C14:1) -> 2-Acyl-sn-glycero-3-phosphoethanolamine (n-C14:1) + H+ + Tetradecenoate (n-C14:1) in the periplasm. Phospholipase A1 (phosphatidylethanolamine, n-C14:1) (periplasm), no gene assigned.
- H2O + Phosphatidylethanolamine (dihexadecanoyl, n-C16:0) -> 2-Acyl-sn-glycero-3-phosphoethanolamine (n-C16:0) + H+ + Hexadecanoate (n-C16:0) in the periplasm. Phospholipase A1 (phosphatidylethanolamine, n-C16:0) (periplasm) (EC 3.1.1.32), no gene assigned.
- H2O + Phosphatidylethanolamine (dihexadec-9enoyl, n-C16:1) -> 2-Acyl-sn-glycero-3-phosphoethanolamine (n-C16:1) + H+ + Hexadecenoate (n-C16:1) in the periplasm. Phospholipase A1 (phosphatidylethanolamine, n-C16:1) (periplasm), no gene assigned.
- H2O + Phosphatidylethanolamine (dioctadecanoyl, n-C18:0) -> 2-Acyl-sn-glycero-3-phosphoethanolamine (n-C18:0) + H+ + Octadecanoate (n-C18:0) in the periplasm. Phospholipase A1 (phosphatidylethanolamine, n-C18:0) (periplasm) (EC 3.1.1.32), no gene assigned.
- H2O + Phosphatidylethanolamine (dioctadec-11-enoyl, n-C18:1) -> 2-Acyl-sn-glycero-3-phosphoethanolamine (n-C18:1) + H+ + Octadecenoate (n-C18:1) in the periplasm. Phospholipase A1 (phosphatidylethanolamine, n-C18:1) (periplasm), no gene assigned.
- Dodecanoyl-ACP (n-C12:0ACP) + Glycerol 3-phosphate -> 1-dodecanoyl-sn-glycerol 3-phosphate + Acyl carrier protein in the cytosol. Glycerol-3-phosphate acyltransferase (C12:0) (EC 2.3.1.15), encoded by k141_22_9 or k141_42_497.
- Glycerol 3-phosphate + Cis-tetradec-7-enoyl-[acyl-carrier protein] (n-C14:1) -> 1-tetradec-7-enoyl-sn-glycerol 3-phosphate + Acyl carrier protein in the cytosol. Glycerol-3-phosphate acyltransferase (C14:1) (EC 2.3.1.15), encoded by k141_22_9.
- Glycerol 3-phosphate + Cis-hexadec-9-enoyl-[acyl-carrier protein] (n-C16:1) -> 1-hexadec-9-enoyl-sn-glycerol 3-phosphate + Acyl carrier protein in the cytosol. Glycerol-3-phosphate acyltransferase (C16:1) (EC 2.3.1.15), encoded by k141_22_9 or k141_42_497 or k141_45_117.
- Dihydroxyacetone phosphate + H+ + NADH <-> Glycerol 3-phosphate + NAD+ in the cytosol. Glycerol 3 phosphate dehydrogenase  NAD (EC 1.1.1.8, 1.1.1.94), encoded by k141_1_187.
- Glycerol 3-phosphate + Menaquinone 7 -> Dihydroxyacetone phosphate + Menaquinol 7 in the cytosol. Glycerol 3 phosphate dehydrogenase  menaquinone 7, encoded by k141_45_75.